# Cardiolipin Biosynthesis CL(15:0/i-17:0/21:0/21:0) (SMP0663727)

Organism: Rattus norvegicus
Category: Metabolite Pathway / Metabolic
Propagated by homology from SMP0223213

## Summary
Cardiolipin (CL) is an important component of the inner mitochondrial membrane where it constitutes about 20% of the total lipid composition. It is essential for the optimal function of numerous enzymes that are involved in mitochondrial energy metabolism (Wikipedia). Cardiolipin biosynthesis occurs mainly in the mitochondria, but there also exists an alternative synthesis route for CDP-diacylglycerol that takes place in the endoplasmic reticulum. This second route may supplement this pathway. All membrane-localized enzymes are coloured dark green in the image. First, dihydroxyacetone phosphate (or glycerone phosphate) from glycolysis is used by the cytosolic enzyme glycerol-3-phosphate dehydrogenase [NAD(+)] to synthesize sn-glycerol 3-phosphate. Second, the mitochondrial outer membrane enzyme glycerol-3-phosphate acyltransferase esterifies an acyl-group to the sn-1 position of sn-glycerol 3-phosphate to form 1-acyl-sn-glycerol 3-phosphate (lysophosphatidic acid or LPA). Third, the enzyme 1-acyl-sn-glycerol-3-phosphate acyltransferase converts LPA into phosphatidic acid (PA or 1,2-diacyl-sn-glycerol 3-phosphate) by esterifying an acyl-group to the sn-2 position of the glycerol backbone. PA is then transferred to the inner mitochondrial membrane to continue cardiolipin synthesis. Fourth, magnesium-dependent phosphatidate cytidylyltransferase catalyzes the conversion of PA into CDP-diacylglycerol. Fifth, CDP-diacylglycerol--glycerol-3-phosphate 3-phosphatidyltransferase synthesizes phosphatidylglycerophosphate (PGP). Sixth, phosphatidylglycerophosphatase and protein-tyrosine phosphatase dephosphorylates PGP to form phosphatidylglycerol (PG). Last, cardiolipin synthase catalyzes the synthesis of cardiolipin by transferring a phosphatidyl group from a second CDP-diacylglycerol to PG. It requires a divalent metal cation cofactor.

## References
PMID 15057822, PMID 22673903, PMID 15489334, PMID 15632090